Path2Models BMID000000142317: Inositol phosphate metabolism
Organism: Corynebacterium urealyticum DSM 7111
5 reactions and 4 genes.
The model assigns no subsystems; reactions are grouped by the KEGG pathway of their KEGG reaction, so a group may be only a fragment of its pathway. Arrows are two-way because the pipeline did not curate directions.

reaction | equation | compartment | EC | gene rule | PMID
MNXR5115_i: D-glyceraldehyde-3-phosphate aldose-ketose-isomerase | glycerone phosphate <=> D-glyceraldehyde 3-phosphate | intracellular | 5.3.1.1 | CU7111_0976 | -
MNXR60386_i: 1D-myo-inositol-3-phosphate lyase (isomerizing) | beta-D-glucose 6-phosphate(2-) <=> 1D-myo-inositol 3-phosphate(2-) | intracellular | 5.5.1.4 | CU7111_1911 | -
MNXR3546_i: 1D-myo-Inositol 3-phosphate phosphohydrolase | H2O + 1D-myo-inositol 3-phosphate(2-) <=> myo-inositol + phosphate | intracellular | 3.1.3.25 | CU7111_0889 or CU7111_1152 | -
MNXR3547_i: 1D-myo-Inositol 4-phosphate phosphohydrolase | H2O + 1D-myo-inositol 4-phosphate(2-) <=> myo-inositol + phosphate | intracellular | 3.1.3.25 | CU7111_0889 or CU7111_1152 | -
MNXR3542_i: 1D-myo-Inositol 1-phosphate phosphohydrolase | H2O + 1D-myo-inositol 1-phosphate(2-) <=> myo-inositol + phosphate | intracellular | 3.1.3.25 | CU7111_0889 or CU7111_1152 | -

Genes: CU7111_0976, CU7111_0889, CU7111_1152, CU7111_1911